Pathway: Metabolic pathways - Nitrosococcus wardiae (part 6 of 7)
KEGG pathway nwr01100
Organism: Nitrosococcus wardiae (Prokaryotes > Bacteria > other Gammaproteobacteria > Nitrosococcus)
The steps and any description are KEGG's general ones. This genome's genes are matched to them by orthology.

[Further reactions]
2-Oxoglutarate <=> Succinyl-CoA. 2-Oxoglutarate + CoA + NAD+ <=> Succinyl-CoA + CO2 + NADH + H+ (R08549, EC 1.2.1.105). Catalysed by 2-oxoglutarate dehydrogenase E1 component: E3U44_03635; dihydrolipoyl dehydrogenase: lpdA, E3U44_11230; 2-oxoglutarate dehydrogenase E2 component (dihydrolipoamide succinyltransferase): odhB.
5'-Methylthioadenosine <=> 5'-S-Methyl-5'-thioinosine. 5'-Methylthioadenosine + H2O <=> 5'-S-Methyl-5'-thioinosine + Ammonia (R09660, EC 3.5.4.31). Catalysed by 5-methylthioadenosine/S-adenosylhomocysteine deaminase: E3U44_09310.
5'-S-Methyl-5'-thioinosine <=> S-Methyl-5-thio-D-ribose 1-phosphate. 5'-S-Methyl-5'-thioinosine + Orthophosphate <=> Hypoxanthine + S-Methyl-5-thio-D-ribose 1-phosphate (R09668, EC 2.4.2.44). Catalysed by 5'-methylthioinosine phosphorylase: E3U44_11495.
2-Methylprop-2-enoyl-CoA <=> (S)-3-Hydroxyisobutyryl-CoA. 2-Methylprop-2-enoyl-CoA + H2O <=> (S)-3-Hydroxyisobutyryl-CoA (R04224, EC 4.2.1.17). Catalysed by 3-hydroxyacyl-CoA dehydrogenase / enoyl-CoA hydratase / 3-hydroxybutyryl-CoA epimerase: E3U44_09610, fadJ.
(S)-3-Hydroxyisobutyrate <=> (S)-Methylmalonate semialdehyde. (S)-3-Hydroxyisobutyrate + NAD+ <=> (S)-Methylmalonate semialdehyde + NADH + H+ (R05066, EC 1.1.1.31). Catalysed by 3-hydroxyisobutyrate dehydrogenase: E3U44_11710.
(S)-Methylmalonate semialdehyde <=> Methylmalonate. (S)-Methylmalonate semialdehyde + NAD+ + H2O <=> Methylmalonate + NADH + H+ (R03869, EC 1.2.1.3). Catalysed by aldehyde dehydrogenase (NAD+): E3U44_06765, E3U44_13005.
2-Methylpropanoyl-CoA <=> [Dihydrolipoyllysine-residue (2-methylpropanoyl)transferase] S-(2-methylpropanoyl)dihydrolipoyllysine. 2-Methylpropanoyl-CoA + Enzyme N6-(dihydrolipoyl)lysine <=> CoA + [Dihydrolipoyllysine-residue (2-methylpropanoyl)transferase] S-(2-methylpropanoyl)dihydrolipoyllysine (R02662, EC 2.3.1.168). Catalysed by 2-oxoisovalerate dehydrogenase E2 component (dihydrolipoyl transacylase): E3U44_17240.
Phosphatidylcholine <=> Phosphatidate. Phosphatidylcholine + H2O <=> Phosphatidate + Choline (R01310, EC 3.1.4.4). Catalysed by phospholipase D1/2: E3U44_14995.
Phenylpyruvate <=> 2-Hydroxyphenylacetate. Phenylpyruvate + Oxygen <=> 2-Hydroxyphenylacetate + CO2 (R01372, EC 1.13.11.27). Catalysed by 4-hydroxyphenylpyruvate dioxygenase: hppD.
D-Phenylalanine <=> Phenylpyruvate. D-Phenylalanine + 2-Oxoglutarate <=> Phenylpyruvate + D-Glutamate (R01582, EC 2.6.1.21). Catalysed by D-alanine transaminase: E3U44_01320.
L-Phenylalanine <=> Phenethylamine. L-Phenylalanine <=> Phenethylamine + CO2 (R00699, EC 4.1.1.28). Catalysed by aromatic-L-amino-acid/L-tryptophan decarboxylase: E3U44_06265.
Itaconate <=> Itaconyl-CoA. ATP + Itaconate + CoA <=> ADP + Orthophosphate + Itaconyl-CoA (R02404, EC 6.2.1.5). Catalysed by succinyl-CoA synthetase alpha subunit: sucD; succinyl-CoA synthetase beta subunit: sucC.
D-Fructose 6-phosphate <=> D-Fructose 1,6-bisphosphate. Diphosphate + D-Fructose 6-phosphate <=> Orthophosphate + D-Fructose 1,6-bisphosphate (R00764, EC 2.7.1.90). Catalysed by ATP-dependent phosphofructokinase / diphosphate-dependent phosphofructokinase: E3U44_01950.
D-Ribulose 5-phosphate <=> D-Ribulose. ATP + D-Ribulose <=> ADP + D-Ribulose 5-phosphate (R01526, EC 2.7.1.47). Catalysed by D-ribulokinase: E3U44_16030.
GTP <=> Guanosine 3'-diphosphate 5'-triphosphate. ATP + GTP <=> AMP + Guanosine 3'-diphosphate 5'-triphosphate (R00429, EC 2.7.6.5). Catalysed by GTP pyrophosphokinase: E3U44_16910; GTP diphosphokinase / guanosine-3',5'-bis(diphosphate) 3'-diphosphatase: spoT (E3U44_00520).
Guanosine 3'-diphosphate 5'-triphosphate <=> Guanosine 3',5'-bis(diphosphate). Guanosine 3'-diphosphate 5'-triphosphate + H2O <=> Guanosine 3',5'-bis(diphosphate) + Orthophosphate (R03409, EC 3.6.1.11, 3.6.1.40). Catalysed by exopolyphosphatase / guanosine-5'-triphosphate,3'-diphosphate pyrophosphatase: ppx (E3U44_08770).
Guanosine 3',5'-bis(diphosphate) <=> GDP. Guanosine 3',5'-bis(diphosphate) + H2O <=> GDP + Diphosphate (R00336, EC 3.1.7.2). Catalysed by GTP diphosphokinase / guanosine-3',5'-bis(diphosphate) 3'-diphosphatase: spoT.
GDP <=> GTP. GTP + Pyruvate <=> GDP + Phosphoenolpyruvate (R00430, EC 2.7.1.40). Catalysed by pyruvate kinase: pyk.
GTP <=> 3',5'-Cyclic GMP. GTP <=> 3',5'-Cyclic GMP + Diphosphate (R00434, EC 4.6.1.1). Catalysed by adenylate cyclase: E3U44_12120; adenylate cyclase, class 1: E3U44_02325.
Guanine <=> GMP. GMP + Diphosphate <=> Guanine + 5-Phospho-alpha-D-ribose 1-diphosphate (R01229, EC 2.4.2.8). Catalysed by hypoxanthine phosphoribosyltransferase: E3U44_11490.
Xanthine <=> Xanthosine 5'-phosphate. Xanthosine 5'-phosphate + Diphosphate <=> Xanthine + 5-Phospho-alpha-D-ribose 1-diphosphate (R02142, EC 2.4.2.8). Catalysed by hypoxanthine phosphoribosyltransferase: E3U44_11490.
Xanthosine 5'-phosphate <=> Xanthosine. Xanthosine 5'-phosphate + H2O <=> Xanthosine + Orthophosphate (R02719, EC 3.1.3.5). Catalysed by 5'-nucleotidase: E3U44_11115; 5'/3'-nucleotidase: surE; 5'-nucleotidase / UDP-sugar diphosphatase: E3U44_14140.
GTP <=> dGTP. dGTP + Thioredoxin disulfide + H2O <=> GTP + Thioredoxin (R02020, EC 1.17.4.2). Catalysed by ribonucleotide reductase, class II: E3U44_15040.
dGTP <=> dGMP. dGTP + H2O <=> dGMP + Diphosphate (R01855, EC 3.6.1.-). Catalysed by XTP/dITP diphosphohydrolase: rdgB (E3U44_00610).
Deoxyguanosine <=> dGMP. dGMP + H2O <=> Deoxyguanosine + Orthophosphate (R01968, EC 3.1.3.5). Catalysed by 5'-nucleotidase: E3U44_11115; 5'/3'-nucleotidase: surE; 5'-nucleotidase / UDP-sugar diphosphatase: E3U44_14140.
Dihydrofolate <=> Folate. Dihydrofolate + NAD+ <=> Folate + NADH + H+ (R02235, EC 1.5.1.3). Catalysed by dihydrofolate reductase: folA.
Folate <=> Tetrahydrofolate. Tetrahydrofolate + 2 NAD+ <=> Folate + 2 NADH + 2 H+ (R00937, EC 1.5.1.3). Catalysed by dihydrofolate reductase: folA.
Tetrahydrofolate <=> 10-Formyltetrahydrofolate. L-Methionyl-tRNA + 10-Formyltetrahydrofolate <=> Tetrahydrofolate + N-Formylmethionyl-tRNA (R03940, EC 2.1.2.9). Catalysed by methionyl-tRNA formyltransferase: E3U44_03495, E3U44_08200.
Tetrahydrofolate <=> 5,10-Methenyltetrahydrofolate. 5'-Phosphoribosylglycinamide + 5,10-Methenyltetrahydrofolate + H2O <=> 5'-Phosphoribosyl-N-formylglycinamide + Tetrahydrofolate (R04326, EC 2.1.2.2). Catalysed by phosphoribosylglycinamide formyltransferase 1: E3U44_18835.
Folate <=> Tetrahydrofolate. Tetrahydrofolate + 2 NADP+ <=> Folate + 2 NADPH + 2 H+ (R00940, EC 1.5.1.3). Catalysed by dihydrofolate reductase: folA.
Dihydrofolate <=> Folate. Dihydrofolate + NADP+ <=> Folate + NADPH + H+ (R02236, EC 1.5.1.3). Catalysed by dihydrofolate reductase: folA.
Thiosulfate <=> Sulfite. Thiosulfate + Cyanide ion <=> Sulfite + Thiocyanate (R01931, EC 2.8.1.1). Catalysed by thiosulfate/3-mercaptopyruvate sulfurtransferase: E3U44_03275, E3U44_10380.
P1,P4-Bis(5'-adenosyl)tetraphosphate <=> ADP. P1,P4-Bis(5'-adenosyl)tetraphosphate + H2O <=> 2 ADP (R00125, EC 3.6.1.41). Catalysed by bis(5'-nucleosyl)-tetraphosphatase (symmetrical): E3U44_13195.
AMP <=> Adenosine. ATP + Adenosine <=> ADP + AMP (R00185, EC 2.7.1.20). Catalysed by adenosine kinase: E3U44_02840.
Adenosine <=> Adenine. Adenosine + Orthophosphate <=> Adenine + alpha-D-Ribose 1-phosphate (R01561, EC 2.4.2.1). Catalysed by purine-nucleoside/S-methyl-5'-thioadenosine phosphorylase / adenosine deaminase: pgeF.
AMP <=> Adenine. AMP + Diphosphate <=> Adenine + 5-Phospho-alpha-D-ribose 1-diphosphate (R00190, EC 2.4.2.7). Catalysed by adenine phosphoribosyltransferase: E3U44_10255.
P1,P4-Bis(5'-adenosyl)tetraphosphate <=> ATP. P1,P4-Bis(5'-adenosyl)tetraphosphate + H2O <=> ATP + AMP (R00184, EC 3.6.1.17). Catalysed by bis(5'-nucleosidyl)-tetraphosphatase: E3U44_14955.
ATP <=> 3',5'-Cyclic AMP. ATP <=> 3',5'-Cyclic AMP + Diphosphate (R00089, EC 4.6.1.1). Catalysed by adenylate cyclase: E3U44_12120; adenylate cyclase, class 1: E3U44_02325.
3',5'-Cyclic AMP <=> AMP. 3',5'-Cyclic AMP + H2O <=> AMP (R00191, EC 3.1.4.53). Catalysed by 3',5'-cyclic-AMP phosphodiesterase: cpdA (E3U44_10385).
ATP <=> dATP. dATP + Thioredoxin disulfide + H2O <=> ATP + Thioredoxin (R02014, EC 1.17.4.2). Catalysed by ribonucleotide reductase, class II: E3U44_15040.
dATP <=> dADP. dATP + Pyruvate <=> dADP + Phosphoenolpyruvate (R01138, EC 2.7.1.40). Catalysed by pyruvate kinase: pyk.
dADP <=> dAMP. ATP + dAMP <=> ADP + dADP (R01547, EC 2.7.4.3). Catalysed by adenylate kinase: E3U44_01955.
dAMP <=> Deoxyadenosine. dAMP + H2O <=> Deoxyadenosine + Orthophosphate (R02088, EC 3.1.3.5). Catalysed by 5'-nucleotidase: E3U44_11115; 5'/3'-nucleotidase: surE; 5'-nucleotidase / UDP-sugar diphosphatase: E3U44_14140.
S-Sulfanylglutathione <=> Sulfite. S-Sulfanylglutathione + Oxygen + H2O <=> Glutathione + Sulfite (R08678, EC 1.13.11.18). Catalysed by sulfur dioxygenase: E3U44_13645.
L-Methionine <=> Methanethiol. L-Methionine + H2O <=> Methanethiol + Ammonia + 2-Oxobutanoate (R00654, EC 4.4.1.11). Catalysed by methionine-gamma-lyase: E3U44_10465.
Cob(I)yrinate a,c diamide <=> Adenosyl cobyrinate a,c diamide. Cob(I)yrinate a,c diamide + ATP <=> Adenosyl cobyrinate a,c diamide + Triphosphate (R05220, EC 2.5.1.17). Catalysed by cob(I)alamin adenosyltransferase: E3U44_10560.
1-(5'-Phosphoribosyl)-5-amino-4-imidazolecarboxamide <=> 5-Amino-4-imidazolecarboxyamide. 1-(5'-Phosphoribosyl)-5-amino-4-imidazolecarboxamide + Diphosphate <=> 5-Amino-4-imidazolecarboxyamide + 5-Phospho-alpha-D-ribose 1-diphosphate (R04378, EC 2.4.2.7). Catalysed by adenine phosphoribosyltransferase: E3U44_10255.
IMP <=> Hypoxanthine. IMP + Diphosphate <=> Hypoxanthine + 5-Phospho-alpha-D-ribose 1-diphosphate (R01132, EC 2.4.2.8). Catalysed by hypoxanthine phosphoribosyltransferase: E3U44_11490.
Dimethylallyl diphosphate <=> tRNA containing 6-isopentenyladenosine. Dimethylallyl diphosphate + tRNA adenine <=> Diphosphate + tRNA containing 6-isopentenyladenosine (R01122, EC 2.5.1.75). Catalysed by tRNA dimethylallyltransferase: miaA (E3U44_03075).
3-Methyl-2-oxobutanoic acid <=> L-Valine. L-Valine + H2O + NAD+ <=> 3-Methyl-2-oxobutanoic acid + Ammonia + NADH + H+ (R01434, EC 1.4.1.9). Catalysed by leucine dehydrogenase: E3U44_17225.
3-Methyl-2-oxobutanoic acid <=> [Dihydrolipoyllysine-residue (2-methylpropanoyl)transferase] S-(2-methylpropanoyl)dihydrolipoyllysine. 3-Methyl-2-oxobutanoic acid + Enzyme N6-(lipoyl)lysine <=> [Dihydrolipoyllysine-residue (2-methylpropanoyl)transferase] S-(2-methylpropanoyl)dihydrolipoyllysine + CO2 (R01701, EC 1.2.4.4). Catalysed by 2-oxoisovalerate dehydrogenase E1 component subunit alpha: pdhA; 2-oxoisovalerate dehydrogenase E1 component subunit beta: E3U44_17235.
2-Oxobutanoate <=> 2-(alpha-Hydroxypropyl)thiamine diphosphate. 2-Oxobutanoate + Thiamin diphosphate <=> 2-(alpha-Hydroxypropyl)thiamine diphosphate + CO2 (R10996, EC 1.2.4.4). Catalysed by 2-oxoisovalerate dehydrogenase E1 component subunit alpha: pdhA; 2-oxoisovalerate dehydrogenase E1 component subunit beta: E3U44_17235.
2-(alpha-Hydroxypropyl)thiamine diphosphate <=> Enzyme N6-(S-propyldihydrolipoyl)lysine. 2-(alpha-Hydroxypropyl)thiamine diphosphate + Enzyme N6-(lipoyl)lysine <=> Enzyme N6-(S-propyldihydrolipoyl)lysine + Thiamin diphosphate (R10997, EC 1.2.4.4). Catalysed by 2-oxoisovalerate dehydrogenase E1 component subunit alpha: pdhA; 2-oxoisovalerate dehydrogenase E1 component subunit beta: E3U44_17235.
(S)-3-Methyl-2-oxopentanoic acid <=> L-Isoleucine. L-Isoleucine + NAD+ + H2O <=> (S)-3-Methyl-2-oxopentanoic acid + Ammonia + NADH + H+ (R02196, EC 1.4.1.9). Catalysed by leucine dehydrogenase: E3U44_17225.
(S)-3-Methyl-2-oxopentanoic acid <=> [Dihydrolipoyllysine-residue (2-methylpropanoyl)transferase] S-(2-methylbutanoyl)dihydrolipoyllysine. (S)-3-Methyl-2-oxopentanoic acid + Enzyme N6-(lipoyl)lysine <=> [Dihydrolipoyllysine-residue (2-methylpropanoyl)transferase] S-(2-methylbutanoyl)dihydrolipoyllysine + CO2 (R04225, EC 1.2.4.4). Catalysed by 2-oxoisovalerate dehydrogenase E1 component subunit alpha: pdhA; 2-oxoisovalerate dehydrogenase E1 component subunit beta: E3U44_17235.
(S)-2-Methylbutanoyl-CoA <=> [Dihydrolipoyllysine-residue (2-methylpropanoyl)transferase] S-(2-methylbutanoyl)dihydrolipoyllysine. (S)-2-Methylbutanoyl-CoA + Enzyme N6-(dihydrolipoyl)lysine <=> CoA + [Dihydrolipoyllysine-residue (2-methylpropanoyl)transferase] S-(2-methylbutanoyl)dihydrolipoyllysine (R03174, EC 2.3.1.168). Catalysed by 2-oxoisovalerate dehydrogenase E2 component (dihydrolipoyl transacylase): E3U44_17240.
D-Fructose <=> D-Fructose 6-phosphate. ATP + D-Fructose <=> ADP + D-Fructose 6-phosphate (R00760, EC 2.7.1.4). Catalysed by fructokinase: E3U44_04205.
D-Fructose <=> D-Fructose 1-phosphate. ATP + D-Fructose <=> ADP + D-Fructose 1-phosphate (R00866, EC 2.7.1.3). Catalysed by ketohexokinase: E3U44_01960.
D-Fructose 1-phosphate <=> Glycerone phosphate. D-Fructose 1-phosphate <=> Glycerone phosphate + D-Glyceraldehyde (R02568, EC 4.1.2.13). Catalysed by fructose-bisphosphate aldolase, class II: E3U44_06980, E3U44_12535; fructose-bisphosphate aldolase, class I: E3U44_16535.
D-Mannose <=> D-Mannose 6-phosphate. Protein N(pi)-phospho-L-histidine + D-Mannose <=> Protein histidine + D-Mannose 6-phosphate (R02630, EC 2.7.1.191). Catalysed by mannose PTS system EIIA component: E3U44_06080.
beta-D-Glucose <=> beta-D-Glucose 6-phosphate. ATP + beta-D-Glucose <=> ADP + beta-D-Glucose 6-phosphate (R01600, EC 2.7.1.2). Catalysed by glucokinase: E3U44_13185.
CTP <=> CMP. CTP + H2O <=> CMP + Diphosphate (R00515, EC 3.6.1.-). Catalysed by nucleoside triphosphate pyrophosphatase: E3U44_01485.
CMP <=> Cytidine. CMP + H2O <=> Cytidine + Orthophosphate (R00511, EC 3.1.3.5). Catalysed by 5'-nucleotidase: E3U44_11115; 5'/3'-nucleotidase: surE; 5'-nucleotidase / UDP-sugar diphosphatase: E3U44_14140.
CDP <=> CMP. ATP + CMP <=> ADP + CDP (R00512, EC 2.7.4.25). Catalysed by CMP/dCMP kinase: E3U44_10310.
CTP <=> dCTP. dCTP + Thioredoxin disulfide + H2O <=> CTP + Thioredoxin (R02022, EC 1.17.4.2). Catalysed by ribonucleotide reductase, class II: E3U44_15040.
dCTP <=> dUTP. dCTP + H2O <=> dUTP + Ammonia (R02325, EC 3.5.4.13). Catalysed by dCTP deaminase: E3U44_18840.
dUTP <=> UTP. dUTP + Thioredoxin disulfide + H2O <=> UTP + Thioredoxin (R02023, EC 1.17.4.2). Catalysed by ribonucleotide reductase, class II: E3U44_15040.
dUDP <=> dUMP. ATP + dUMP <=> ADP + dUDP (R02098, EC 2.7.4.9). Catalysed by dTMP kinase: E3U44_13540.
D-Lysine <=> 6-Amino-2-oxohexanoate. D-Lysine + 2-Oxo acid <=> 6-Amino-2-oxohexanoate + D-Amino acid (R02851, EC 2.6.1.21). Catalysed by D-alanine transaminase: E3U44_01320.
L-Serine <=> 5,10-Methylenetetrahydromethanopterin. L-Serine + 5,6,7,8-Tetrahydromethanopterin <=> 5,10-Methylenetetrahydromethanopterin + Glycine + H2O (R09099, EC 2.1.2.1). Catalysed by glycine hydroxymethyltransferase: E3U44_11340.
N-Acetyl-D-glucosamine <=> N-Acetyl-alpha-D-glucosamine 1-phosphate. N-Acetyl-D-glucosamine + ATP <=> N-Acetyl-alpha-D-glucosamine 1-phosphate + ADP (R08968, EC 2.7.1.162, 2.7.1.-). Catalysed by N-acetylmuramate 1-kinase: E3U44_08650.
Chitobiose <=> N-Acetyl-D-glucosamine. Chitobiose + H2O <=> 2 N-Acetyl-D-glucosamine (R00022, EC 3.2.1.52). Catalysed by beta-N-acetylhexosaminidase: nagZ (E3U44_11475).
Uroporphyrinogen I <=> Coproporphyrinogen I. Uroporphyrinogen I <=> Coproporphyrinogen I + 4 CO2 (R04972, EC 4.1.1.37). Catalysed by uroporphyrinogen decarboxylase: hemE.
Heme <=> Heme O. Heme + H2O + trans,trans-Farnesyl diphosphate <=> Heme O + Diphosphate (R07411, EC 2.5.1.141). Catalysed by heme o synthase: E3U44_03760.
Heme O <=> Heme A. Heme O + H2O + 2 Acceptor <=> Heme A + 2 Reduced acceptor (R07412, EC 1.17.99.9). Catalysed by heme a synthase: E3U44_03765.
Hydroxyproline <=> L-1-Pyrroline-3-hydroxy-5-carboxylate. Hydroxyproline + NAD+ <=> L-1-Pyrroline-3-hydroxy-5-carboxylate + NADH + H+ (R03291, EC 1.5.1.2). Catalysed by pyrroline-5-carboxylate reductase: E3U44_03350.
Hydroxyproline <=> L-1-Pyrroline-3-hydroxy-5-carboxylate. Hydroxyproline + NADP+ <=> L-1-Pyrroline-3-hydroxy-5-carboxylate + NADPH + H+ (R03293, EC 1.5.1.2). Catalysed by pyrroline-5-carboxylate reductase: E3U44_03350.
alpha-D-Ribose 1-phosphate <=> D-Ribose 5-phosphate (R01057, EC 5.4.2.2). Catalysed by phosphoglucomutase: E3U44_14630; phosphomannomutase / phosphoglucomutase: E3U44_03390.
UMP <=> UTP. UTP + H2O <=> UMP + Diphosphate (R00662, EC 3.6.1.-). Catalysed by nucleoside triphosphate pyrophosphatase: E3U44_01485.
UMP <=> Uridine. UMP + H2O <=> Uridine + Orthophosphate (R00963, EC 3.1.3.5). Catalysed by 5'-nucleotidase: E3U44_11115; 5'/3'-nucleotidase: surE; 5'-nucleotidase / UDP-sugar diphosphatase: E3U44_14140.
UMP <=> Uracil. UMP + Diphosphate <=> Uracil + 5-Phospho-alpha-D-ribose 1-diphosphate (R00966, EC 2.4.2.9). Catalysed by pyrimidine operon attenuation protein / uracil phosphoribosyltransferase: pyrR (E3U44_05565).
Riboflavin <=> FMN. FMN + H2O <=> Riboflavin + Orthophosphate (R00548, EC 3.1.3.102). Catalysed by FMN hydrolase / 5-amino-6-(5-phospho-D-ribitylamino)uracil phosphatase: E3U44_11725.
Thiamin diphosphate <=> Thiamin triphosphate. Thiamin diphosphate + ADP <=> Thiamin triphosphate + AMP (R11319, EC 2.7.4.3). Catalysed by adenylate kinase: E3U44_01955.
Inositol 1-phosphate <=> myo-Inositol. Inositol 1-phosphate + H2O <=> myo-Inositol + Orthophosphate (R01185, EC 3.1.3.25). Catalysed by myo-inositol-1(or 4)-monophosphatase: suhB, E3U44_17060.
Triacylated phosphatidyl-myo-inositol monomannoside <=> Triacylated phosphatidyl-myo-inositol dimannoside. GDP-D-mannose + Triacylated phosphatidyl-myo-inositol monomannoside <=> GDP + Triacylated phosphatidyl-myo-inositol dimannoside (R12041, EC 2.4.1.346). Catalysed by phosphatidyl-myo-inositol dimannoside synthase: E3U44_08185.
Phosphatidyl-myo-inositol monomannoside <=> Phosphatidyl-myo-inositol dimannoside. GDP-D-mannose + Phosphatidyl-myo-inositol monomannoside <=> GDP + Phosphatidyl-myo-inositol dimannoside (R12040, EC 2.4.1.346). Catalysed by phosphatidyl-myo-inositol dimannoside synthase: E3U44_08185.
Menaquinone <=> Menaquinol. Menaquinone + H+ + NADH <=> Menaquinol + NAD+ (R02964, EC 1.6.5.2). Catalysed by NAD(P)H dehydrogenase (quinone): wrbA (E3U44_10355).
2-Polyprenyl-6-methoxyphenol <=> 2-Polyprenyl-6-methoxy-1,4-benzoquinone. 2-Polyprenyl-6-methoxyphenol + Oxygen <=> 2-Polyprenyl-6-methoxy-1,4-benzoquinone + H2O (R08773, EC 1.14.13.-). Catalysed by 2-octaprenyl-6-methoxyphenol hydroxylase: ubiH.
2-Polyprenyl-6-methoxy-1,4-benzoquinone <=> 2-Polyprenyl-3-methyl-6-methoxy-1,4-benzoquinone. 2-Polyprenyl-6-methoxy-1,4-benzoquinone + S-Adenosyl-L-methionine <=> 2-Polyprenyl-3-methyl-6-methoxy-1,4-benzoquinone + S-Adenosyl-L-homocysteine (R08774). Catalysed by demethylmenaquinone methyltransferase / 2-methoxy-6-polyprenyl-1,4-benzoquinol methylase: E3U44_02470, ubiE.
2-Polyprenyl-3-methyl-6-methoxy-1,4-benzoquinone <=> 2-Polyprenyl-3-methyl-5-hydroxy-6-methoxy-1,4-benzoquinone. 2-Polyprenyl-3-methyl-6-methoxy-1,4-benzoquinone + Reduced acceptor + Oxygen <=> 2-Polyprenyl-3-methyl-5-hydroxy-6-methoxy-1,4-benzoquinone + Acceptor + H2O (R08775, EC 1.14.13.-). Catalysed by 3-demethoxyubiquinol 3-hydroxylase: coq7.
Links Ubiquinol and Ubiquinone. 2 Ubiquinol + Oxygen + 4 H+ <=> 2 Ubiquinone + 2 H2O + 4 H+ (R11325, EC 7.1.1.7). Catalysed by cytochrome bd ubiquinol oxidase subunit I: E3U44_14395; cytochrome bd ubiquinol oxidase subunit II: cydB (E3U44_14390).
meso-2,6-Diaminoheptanedioate <=> UDP-N-acetylmuramoyl-L-alanyl-gamma-D-glutamyl-meso-2,6-diaminopimelate. ATP + UDP-N-acetylmuramoyl-L-alanyl-D-glutamate + meso-2,6-Diaminoheptanedioate <=> ADP + Orthophosphate + UDP-N-acetylmuramoyl-L-alanyl-gamma-D-glutamyl-meso-2,6-diaminopimelate (R02788, EC 6.3.2.13). Catalysed by UDP-N-acetylmuramoyl-L-alanyl-D-glutamate--2,6-diaminopimelate ligase: E3U44_02050.
UDP-N-acetylmuramoyl-L-alanyl-gamma-D-glutamyl-meso-2,6-diaminopimelate <=> UDP-N-acetylmuramoyl-L-alanyl-D-glutamyl-6-carboxy-L-lysyl-D-alanyl-D-alanine. ATP + UDP-N-acetylmuramoyl-L-alanyl-gamma-D-glutamyl-meso-2,6-diaminopimelate + D-Alanyl-D-alanine <=> ADP + Orthophosphate + UDP-N-acetylmuramoyl-L-alanyl-D-glutamyl-6-carboxy-L-lysyl-D-alanyl-D-alanine (R04617, EC 6.3.2.10). Catalysed by UDP-N-acetylmuramoyl-tripeptide--D-alanyl-D-alanine ligase: E3U44_02045.
UDP-N-acetylmuramoyl-L-alanyl-D-glutamyl-6-carboxy-L-lysyl-D-alanyl-D-alanine <=> Undecaprenyl-diphospho-N-acetylmuramoyl-L-alanyl-D-glutamyl-meso-2,6-diaminopimeloyl-D-alanyl-D-alanine. UDP-N-acetylmuramoyl-L-alanyl-D-glutamyl-6-carboxy-L-lysyl-D-alanyl-D-alanine + di-trans,poly-cis-Undecaprenyl phosphate <=> UMP + Undecaprenyl-diphospho-N-acetylmuramoyl-L-alanyl-D-glutamyl-meso-2,6-diaminopimeloyl-D-alanyl-D-alanine (R05630, EC 2.7.8.13). Catalysed by phospho-N-acetylmuramoyl-pentapeptide-transferase: E3U44_02040.
Undecaprenyl-diphospho-N-acetylmuramoyl-L-alanyl-D-glutamyl-meso-2,6-diaminopimeloyl-D-alanyl-D-alanine <=> Undecaprenyl-diphospho-N-acetylmuramoyl-(N-acetylglucosamine)-L-alanyl-D-glutamyl-meso-2,6-diaminopimeloyl-D-alanyl-D-alanine. Undecaprenyl-diphospho-N-acetylmuramoyl-L-alanyl-D-glutamyl-meso-2,6-diaminopimeloyl-D-alanyl-D-alanine + UDP-N-acetyl-alpha-D-glucosamine <=> Undecaprenyl-diphospho-N-acetylmuramoyl-(N-acetylglucosamine)-L-alanyl-D-glutamyl-meso-2,6-diaminopimeloyl-D-alanyl-D-alanine + UDP (R05032, EC 2.4.1.227). Catalysed by UDP-N-acetylglucosamine--N-acetylmuramyl-(pentapeptide) pyrophosphoryl-undecaprenol N-acetylglucosamine transferase: murG (E3U44_02025).
Sucrose <=> D-Glucose + D-Fructose. Sucrose + H2O <=> D-Fructose + D-Glucose (R00801, EC 3.2.1.20). Catalysed by alpha-glucosidase: E3U44_04935, E3U44_05855.
Sucrose <=> D-Fructose. Sucrose + Amylose <=> D-Fructose + Amylose (R01823, EC 2.4.1.4). Catalysed by amylosucrase: E3U44_06545.
alpha,alpha-Trehalose <=> D-Glucose. alpha,alpha-Trehalose + H2O <=> 2 D-Glucose (R00010, EC 3.2.1.28). Catalysed by alpha,alpha-trehalase: otsB (E3U44_10890); alpha,alpha-trehalase: E3U44_11435.
UDP-glucose <=> Sucrose. UDP-glucose + D-Fructose <=> UDP + Sucrose (R00806, EC 2.4.1.13). Catalysed by sucrose synthase: E3U44_04215.
D-Glucuronolactone <=> D-Glucarate. D-Glucuronolactone + NAD+ + 2 H2O <=> D-Glucarate + NADH + H+ (R02957, EC 1.2.1.3). Catalysed by aldehyde dehydrogenase (NAD+): E3U44_06765, E3U44_13005.
O-Succinyl-L-homoserine <=> L-Homocysteine. O-Succinyl-L-homoserine + Hydrogen sulfide <=> L-Homocysteine + Succinate (R01288, EC 2.5.1.-). Catalysed by O-succinylhomoserine sulfhydrylase: E3U44_14250.
Indole-3-acetaldehyde <=> Indole-3-acetate. Indole-3-acetaldehyde + NAD+ + H2O <=> Indole-3-acetate + NADH + H+ (R02678, EC 1.2.1.3). Catalysed by aldehyde dehydrogenase (NAD+): E3U44_06765, E3U44_13005.
L-Formylkynurenine <=> Formylanthranilate. L-Formylkynurenine + H2O <=> Formylanthranilate + L-Alanine (R03936, EC 3.7.1.3). Catalysed by kynureninase: E3U44_17215.
Anthranilate <=> L-Kynurenine. L-Kynurenine + H2O <=> Anthranilate + L-Alanine (R00987, EC 3.7.1.3). Catalysed by kynureninase: E3U44_17215.
3-Hydroxyanthranilate <=> Cinnavalininate. 2 3-Hydroxyanthranilate + 4 Oxygen <=> Cinnavalininate + 2 Superoxide + 2 Hydrogen peroxide + 2 H+ (R02670, EC 1.11.1.6). Catalysed by catalase: E3U44_18575.
Nicotinate D-ribonucleotide <=> Nicotinate. Nicotinate D-ribonucleotide + Diphosphate + ADP + Orthophosphate <=> Nicotinate + 5-Phospho-alpha-D-ribose 1-diphosphate + ATP + H2O + H+ (R01724, EC 6.3.4.21). Catalysed by nicotinate phosphoribosyltransferase: E3U44_12940.
Nicotinate <=> Nicotinamide. Nicotinamide + H2O <=> Nicotinate + Ammonia (R01268, EC 3.5.1.19). Catalysed by nicotinamidase/pyrazinamidase: E3U44_15130.
Nicotinate D-ribonucleotide <=> Nicotinate D-ribonucleoside. Nicotinate D-ribonucleotide + H2O <=> Nicotinate D-ribonucleoside + Orthophosphate (R03346, EC 3.1.3.5). Catalysed by 5'-nucleotidase: E3U44_11115; 5'/3'-nucleotidase: surE; 5'-nucleotidase / UDP-sugar diphosphatase: E3U44_14140.
NAD+ <=> NADP+. ATP + NAD+ <=> ADP + NADP+ (R00104, EC 2.7.1.23). Catalysed by NAD+ kinase: E3U44_18800.
NAD+ <=> NADP+. NADPH + NAD+ + H+ <=> NADP+ + NADH + H+ (R13176, EC 7.1.1.1). Catalysed by proton-translocating NAD(P)+ transhydrogenase subunit alpha: E3U44_04705; proton-translocating NAD(P)+ transhydrogenase subunit beta: pntB (E3U44_04700).
dGDP <=> dGTP. dGTP + Pyruvate <=> dGDP + Phosphoenolpyruvate (R01858, EC 2.7.1.40). Catalysed by pyruvate kinase: pyk.
dGDP <=> dGMP. ATP + dGMP <=> ADP + dGDP (R02090, EC 2.7.4.8). Catalysed by guanylate kinase: E3U44_00530.
dCDP <=> dCMP. ATP + dCMP <=> ADP + dCDP (R01665, EC 2.7.4.25). Catalysed by CMP/dCMP kinase: E3U44_10310.
4-Methyl-2-oxopentanoate <=> L-Leucine. L-Leucine + H2O + NAD+ <=> 4-Methyl-2-oxopentanoate + Ammonia + NADH + H+ (R01088, EC 1.4.1.9). Catalysed by leucine dehydrogenase: E3U44_17225.
Links Enzyme N6-(lipoyl)lysine + 4-Methyl-2-oxopentanoate and [Dihydrolipoyllysine-residue (2-methylpropanoyl)transferase] S-(3-methylbutanoyl)dihydrolipoyllysine. 4-Methyl-2-oxopentanoate + Enzyme N6-(lipoyl)lysine <=> [Dihydrolipoyllysine-residue (2-methylpropanoyl)transferase] S-(3-methylbutanoyl)dihydrolipoyllysine + CO2 (R01702, EC 1.2.4.4). Catalysed by 2-oxoisovalerate dehydrogenase E1 component subunit alpha: pdhA; 2-oxoisovalerate dehydrogenase E1 component subunit beta: E3U44_17235.
L-Alanine <=> Pyruvate. L-Alanine + NAD+ + H2O <=> Pyruvate + Ammonia + NADH + H+ (R00396, EC 1.4.1.1). Catalysed by alanine dehydrogenase: ald (E3U44_07050).
L-Alanine <=> D-Alanine (R00401, EC 5.1.1.1). Catalysed by alanine racemase: alr (E3U44_06600).
Formylmethanofuran <=> Formate. Formylmethanofuran + H2O <=> Formate + Methanofuran (R08060, EC 1.2.7.12). Catalysed by formylmethanofuran dehydrogenase subunit A: E3U44_04040; formylmethanofuran dehydrogenase subunit B: E3U44_04035; formylmethanofuran dehydrogenase subunit C: E3U44_04050.
Formate <=> CO2. Formate + NAD+ <=> H+ + CO2 + NADH (R00519, EC 1.17.1.9). Catalysed by formate dehydrogenase subunit gamma: E3U44_15020.
5,10-Methenyltetrahydromethanopterin <=> 5,10-Methylenetetrahydromethanopterin. 5,10-Methylenetetrahydromethanopterin + NADP+ <=> 5,10-Methenyltetrahydromethanopterin + NADPH (R08059, EC 1.5.1.-). Catalysed by methylenetetrahydrofolate/methylenetetrahydromethanopterin dehydrogenase (NADP+): E3U44_04695.
D-Arginine <=> 5-Guanidino-2-oxopentanoate. D-Arginine + 2-Oxo acid <=> 5-Guanidino-2-oxopentanoate + D-Amino acid (R02924, EC 2.6.1.21). Catalysed by D-alanine transaminase: E3U44_01320.
Indole <=> L-Tryptophan. L-Serine + Indole <=> L-Tryptophan + H2O (R00674, EC 4.2.1.20). Catalysed by tryptophan synthase alpha chain: E3U44_13855; tryptophan synthase beta chain: trpB.
Pyridoxal phosphate <=> Pyridoxamine phosphate. Pyridoxamine phosphate + H2O + Oxygen <=> Pyridoxal phosphate + Ammonia + Hydrogen peroxide (R00277, EC 1.4.3.5). Catalysed by pyridoxamine 5'-phosphate oxidase: E3U44_03620.
D-Glucono-1,5-lactone <=> beta-D-Glucose. beta-D-Glucose + NAD+ <=> D-Glucono-1,5-lactone + NADH + H+ (R01520, EC 1.1.1.47). Catalysed by glucose 1-dehydrogenase: E3U44_03330, E3U44_07185, E3U44_11030.
D-Glucono-1,5-lactone <=> beta-D-Glucose. beta-D-Glucose + NADP+ <=> D-Glucono-1,5-lactone + NADPH + H+ (R01521, EC 1.1.1.47). Catalysed by glucose 1-dehydrogenase: E3U44_03330, E3U44_07185, E3U44_11030.
O-Phospho-L-serine <=> L-Cysteine. O-Phospho-L-serine + Hydrogen sulfide <=> L-Cysteine + Orthophosphate (R07274, EC 2.5.1.47). Catalysed by cysteine synthase: E3U44_06790.
dTTP <=> dTMP. dTTP + H2O <=> dTMP + Diphosphate (R11323, EC 3.6.1.-). Catalysed by nucleoside triphosphate pyrophosphatase: E3U44_01485.
Thymidine <=> dTMP. dTMP + H2O <=> Thymidine + Orthophosphate (R01569, EC 3.1.3.5). Catalysed by 5'-nucleotidase: E3U44_11115; 5'/3'-nucleotidase: surE; 5'-nucleotidase / UDP-sugar diphosphatase: E3U44_14140.
7,8-Diaminononanoate <=> 8-Amino-7-(carboxyamino)nonanoate. 7,8-Diaminononanoate + CO2 <=> 8-Amino-7-(carboxyamino)nonanoate (R12933, EC 6.3.3.3). Catalysed by dethiobiotin synthetase: bioD.
3-Hydroxypimeloyl-CoA <=> 3-Oxopimeloyl-CoA. 3-Hydroxypimeloyl-CoA + NAD+ <=> 3-Oxopimeloyl-CoA + NADH + H+ (R05305, EC 1.1.1.35). Catalysed by 3-hydroxyacyl-CoA dehydrogenase / enoyl-CoA hydratase / 3-hydroxybutyryl-CoA epimerase: E3U44_09610, fadJ.
3-Oxopimeloyl-CoA <=> Glutaryl-CoA. 3-Oxopimeloyl-CoA + CoA <=> Glutaryl-CoA + Acetyl-CoA (R05586, EC 2.3.1.16). Catalysed by acetyl-CoA acyltransferase: fadI.
Biotin <=> Biotinyl-5'-AMP. ATP + Biotin <=> Diphosphate + Biotinyl-5'-AMP (R01074, EC 6.3.4.15). Catalysed by BirA family transcriptional regulator, biotin operon repressor / biotin---[acetyl-CoA-carboxylase] ligase: E3U44_10360.
Biotinyl-5'-AMP <=> Holo-[carboxylase]. Biotinyl-5'-AMP + Apo-[carboxylase] <=> AMP + Holo-[carboxylase] (R05145, EC 6.3.4.15). Catalysed by BirA family transcriptional regulator, biotin operon repressor / biotin---[acetyl-CoA-carboxylase] ligase: E3U44_10360.
HCO3- <=> CO2. HCO3- + H+ <=> CO2 + H2O (R10092, EC 4.2.1.1). Catalysed by carbonic anhydrase: E3U44_08825, E3U44_13215, E3U44_13585; carbonic anhydrase: E3U44_04510, E3U44_07955, E3U44_14365.
alpha-Maltose 1-phosphate <=> Amylose. alpha-Maltose 1-phosphate + Amylose(n) <=> Orthophosphate + Amylose(n+2) (R09994, EC 2.4.99.16). Catalysed by starch synthase (maltosyl-transferring): E3U44_09660, E3U44_11430.
Starch <=> Dextrin. Starch <=> Dextrin + Maltose (R02112, EC 3.2.1.1). Catalysed by maltose alpha-D-glucosyltransferase / alpha-amylase: treS (E3U44_09665), E3U44_15235.
Maltodextrin <=> Maltose. Maltodextrin + H2O <=> Maltose (R11262, EC 3.2.1.1). Catalysed by maltose alpha-D-glucosyltransferase / alpha-amylase: treS, E3U44_15235.
Maltose <=> D-Glucose. Maltose + H2O <=> 2 D-Glucose (R00028, EC 3.2.1.20). Catalysed by alpha-glucosidase: E3U44_04935, E3U44_05855.
Maltose <=> alpha,alpha-Trehalose (R01557, EC 5.4.99.16). Catalysed by maltose alpha-D-glucosyltransferase / alpha-amylase: treS, E3U44_15235.
Maltose <=> D-Glucose. Amylose + n D-Glucose <=> n Maltose (R05196, EC 2.4.1.25). Catalysed by 4-alpha-glucanotransferase: malQ; 4-alpha-glucanotransferase: E3U44_09935.
S-Adenosyl-L-homocysteine <=> S-Inosyl-L-homocysteine. S-Adenosyl-L-homocysteine + H2O <=> S-Inosyl-L-homocysteine + Ammonia (R00193, EC 3.5.4.28). Catalysed by 5-methylthioadenosine/S-adenosylhomocysteine deaminase: E3U44_09310.
